AGORA2 Streptococcus pneumoniae SPN1041: Galactose metabolism
Organism: Streptococcus pneumoniae SPN1041
10 reactions and 12 genes.

- Water + Lactose 6-phosphate <=> 6-Phospho-D-galactose + D-glucose in the cytosol. 6-phospho-beta-galactosidase (EC 3.2.1.85), no gene assigned.
- Water + Lactose 6-phosphate <=> 6-Phospho-D-galactose + beta D-glucose in the cytosol. 6-phospho-beta-galactosidase (EC 3.2.1.85), encoded by SPN1041_RS10605.
- 6-Phospho-D-galactose <=> D-Tagatose 6-phosphate in the cytosol. galactose-6-phosphate isomerase (EC 5.3.1.26), encoded by SPN1041_RS12055 or SPN1041_RS10575.
- Water + Lactose => D-Galactose + D-glucose in the cytosol. b-galactosidase (EC 3.2.1.23), encoded by SPN1041_RS07860 or SPN1041_RS01950.
- ATP + D-Galactose => ADP + D-galactopyranose 1-phosphate + proton in the cytosol. Galactokinase (EC 2.7.1.6), encoded by SPN1041_RS02865.
- D-galactopyranose 1-phosphate + proton + UTP <=> Diphosphate + UDP-D-galactose(2-) in the cytosol. Galactose-1-Phosphate Uridylyltransferase (EC 2.7.7.10, 2.7.7.64), encoded by SPN1041_RS02870.
- UDPglucose <=> UDP-D-galactose(2-) in the cytosol. UDPglucose 4-Epimerase (EC 5.1.3.2), encoded by SPN1041_RS08460 or SPN1041_RS09280 or SPN1041_RS05760.
- D-galactopyranose 1-phosphate + UDPglucose <=> D-Glucose 1-phosphate + UDP-D-galactose(2-) in the cytosol. UDPglucose-Hexose-1-Phosphate Uridylyltransferase (EC 2.7.7.12), no gene assigned.
- D-Glucose 1-phosphate + proton + UTP <=> Diphosphate + UDPglucose in the cytosol. UTP-Glucose-1-Phosphate Uridylyltransferase (EC 2.7.7.9), encoded by SPN1041_RS09635.
- D-Tagatose 1,6-biphosphate <=> Dihydroxyacetone phosphate + Glyceraldehyde 3-phosphate in the cytosol. Tagatose-bisphosphate aldolase (EC 4.1.2.40), encoded by SPN1041_RS10585.

Genes: SPN1041_RS10605, SPN1041_RS12055, SPN1041_RS10575, SPN1041_RS02865, SPN1041_RS02870, SPN1041_RS09635, SPN1041_RS07860, SPN1041_RS01950, SPN1041_RS10585, SPN1041_RS08460, SPN1041_RS09280, SPN1041_RS05760